Pathway: Nucleotide metabolism - Baekduia soli
KEGG pathway bsol01232
Organism: Baekduia soli (Prokaryotes > Bacteria > Actinomycetota > Baekduia)
Derived from the reference map by orthology, which does not show that the pathway is active here.
Class: Pathway map

[Deoxyribonucleotide biosynthesis, ADP/GDP/CDP/UDP => dATP/dGTP/dCTP/dUTP (module M00053, complete in this genome)]
Step 1: ADP => dADP. dADP + Thioredoxin disulfide + H2O <=> Thioredoxin + ADP (R02017, EC 1.17.4.1). Catalysed by ribonucleoside-diphosphate reductase alpha chain: FSW04_00440; ribonucleoside-diphosphate reductase beta chain: FSW04_09130.
Step 2: dADP <=> dATP. ATP + dADP <=> ADP + dATP (R01137, EC 2.7.4.6). Catalysed by nucleoside-diphosphate kinase: FSW04_20325.
Step 3: New starting compound: GDP => dGDP. dGDP + Thioredoxin disulfide + H2O <=> GDP + Thioredoxin (R02019, EC 1.17.4.1). Catalysed by ribonucleoside-diphosphate reductase alpha chain: FSW04_00440; ribonucleoside-diphosphate reductase beta chain: FSW04_09130.
Step 4: dGDP <=> dGTP. ATP + dGDP <=> ADP + dGTP (R01857, EC 2.7.4.6). Catalysed by nucleoside-diphosphate kinase: FSW04_20325.
Step 5: New starting compound: CDP => dCDP. dCDP + Thioredoxin disulfide + H2O <=> Thioredoxin + CDP (R02024, EC 1.17.4.1). Catalysed by ribonucleoside-diphosphate reductase alpha chain: FSW04_00440; ribonucleoside-diphosphate reductase beta chain: FSW04_09130.
Step 6: dCDP <=> dCTP. ATP + dCDP <=> ADP + dCTP (R02326, EC 2.7.4.6). Catalysed by nucleoside-diphosphate kinase: FSW04_20325.
Step 7: New starting compound: UDP <=> dUDP. dUDP + Thioredoxin disulfide + H2O <=> Thioredoxin + UDP (R02018, EC 1.17.4.1). Catalysed by ribonucleoside-diphosphate reductase alpha chain: FSW04_00440; ribonucleoside-diphosphate reductase beta chain: FSW04_09130.
Step 8: dUDP <=> dUTP. ATP + dUDP <=> ADP + dUTP (R02331, EC 2.7.4.6). Catalysed by nucleoside-diphosphate kinase: FSW04_20325.

[Guanine ribonucleotide biosynthesis, IMP => GDP,GTP (module M00050, complete in this genome)]
Step 1: IMP => Xanthosine 5'-phosphate. IMP + NAD+ + H2O <=> Xanthosine 5'-phosphate + NADH + H+ (R01130, EC 1.1.1.205). Catalysed by IMP dehydrogenase: FSW04_21785.
Step 2: Xanthosine 5'-phosphate => GMP. ATP + Xanthosine 5'-phosphate + Ammonia <=> AMP + Diphosphate + GMP (R01230, EC 6.3.5.2). Catalysed by GMP synthase (glutamine-hydrolysing): guaA (FSW04_21780). Alternatively: ATP + Xanthosine 5'-phosphate + L-Glutamine + H2O <=> AMP + Diphosphate + GMP + L-Glutamate (R01231, EC 6.3.5.2). Catalysed by GMP synthase (glutamine-hydrolysing): guaA.
Step 3: GMP <=> GDP. ATP + GMP <=> ADP + GDP (R00332, EC 2.7.4.8). Catalysed by guanylate kinase: FSW04_15955.
Step 4: GDP <=> GTP. ATP + GDP <=> ADP + GTP (R00330, EC 2.7.4.6). Catalysed by nucleoside-diphosphate kinase: FSW04_20325.

[Pyrimidine ribonucleotide biosynthesis, UMP => UDP/UTP,CDP/CTP (module M00052, complete in this genome)]
Step 1: UMP <=> UDP. ATP + UMP <=> ADP + UDP (R00158, EC 2.7.4.22). Catalysed by uridylate kinase: FSW04_17060.
Step 2: UDP <=> UTP. ATP + UDP <=> ADP + UTP (R00156, EC 2.7.4.6). Catalysed by nucleoside-diphosphate kinase: FSW04_20325.
Step 3: UTP => CTP. ATP + UTP + Ammonia <=> ADP + Orthophosphate + CTP (R00571, EC 6.3.4.2). Catalysed by CTP synthase: FSW04_17825. Alternatively: ATP + UTP + L-Glutamine + H2O <=> ADP + Orthophosphate + CTP + L-Glutamate (R00573, EC 6.3.4.2). Catalysed by CTP synthase: FSW04_17825.
Step 4: CTP <=> CDP. ATP + CDP <=> ADP + CTP (R00570, EC 2.7.4.6). Catalysed by nucleoside-diphosphate kinase: FSW04_20325.

[Adenine ribonucleotide degradation, AMP => Urate (module M00958, complete in this genome)]
Step 1: AMP => IMP. Reaction R00181. No gene is listed for this step.
Step 2: IMP => Inosine. IMP + H2O <=> Inosine + Orthophosphate (R01126, EC 3.1.3.5). Catalysed by 5'/3'-nucleotidase: surE (FSW04_23595).
Step 3: From the substrate of step 1: AMP => Adenosine. AMP + H2O <=> Adenosine + Orthophosphate (R00183, EC 3.1.3.5). Catalysed by 5'/3'-nucleotidase: surE.
Step 4: Adenosine => Inosine. Adenosine + H2O <=> Inosine + Ammonia (R01560, EC 3.5.4.4). Catalysed by adenosine deaminase: add (FSW04_08335); purine-nucleoside/S-methyl-5'-thioadenosine phosphorylase / adenosine deaminase: FSW04_17255.
Step 5: Inosine <=> Hypoxanthine. Inosine + Orthophosphate <=> Hypoxanthine + alpha-D-Ribose 1-phosphate (R01863, EC 2.4.2.1). Catalysed by purine-nucleoside phosphorylase: FSW04_08325; purine-nucleoside/S-methyl-5'-thioadenosine phosphorylase / adenosine deaminase: FSW04_17255.
Step 6: Hypoxanthine => Xanthine. Hypoxanthine + NAD+ + H2O <=> Xanthine + NADH + H+ (R01768, EC 1.17.1.4). Catalysed by xanthine dehydrogenase YagR molybdenum-binding subunit: FSW04_12950; xanthine dehydrogenase YagS FAD-binding subunit: FSW04_12945; xanthine dehydrogenase YagT iron-sulfur-binding subunit: FSW04_12940.
Step 7: Xanthine => Urate. Xanthine + NAD+ + H2O <=> Urate + NADH + H+ (R02103, EC 1.17.1.4). Catalysed by xanthine dehydrogenase YagR molybdenum-binding subunit: FSW04_12950; xanthine dehydrogenase YagS FAD-binding subunit: FSW04_12945; xanthine dehydrogenase YagT iron-sulfur-binding subunit: FSW04_12940.

[Adenine ribonucleotide biosynthesis, IMP => ADP,ATP (module M00049, complete in this genome)]
Step 1: IMP => N6-(1,2-Dicarboxyethyl)-AMP. GTP + IMP + L-Aspartate <=> GDP + Orthophosphate + N6-(1,2-Dicarboxyethyl)-AMP (R01135, EC 6.3.4.4). Catalysed by adenylosuccinate synthase: FSW04_03470.
Step 2: N6-(1,2-Dicarboxyethyl)-AMP => AMP. N6-(1,2-Dicarboxyethyl)-AMP <=> Fumarate + AMP (R01083, EC 4.3.2.2). Catalysed by adenylosuccinate lyase: FSW04_04945.
Step 3: AMP <=> ADP. ATP + AMP <=> 2 ADP (R00127, EC 2.7.4.3). Catalysed by adenylate kinase: FSW04_23640.
Step 4: ADP <=> ATP. ATP + NDP <=> ADP + Nucleoside triphosphate (R00331, EC 2.7.4.6). Catalysed by nucleoside-diphosphate kinase: FSW04_20325.

[Pyrimidine deoxyribonucleotide biosynthesis, UDP => dTTP (module M00938, partly present)]
Step 1: UDP <=> dUDP. Reaction R02018 (FSW04_00440, FSW04_09130), as in step 7 of module M00053.
Step 2: dUDP <=> dUTP. Reaction R02331 (FSW04_20325), as in step 8 of module M00053.
Step 3: dUTP => dUMP. dUTP + H2O <=> dUMP + Diphosphate (R02100, EC 3.6.1.23). Catalysed by dUTP diphosphatase: FSW04_16300.
Step 4: dUMP => dTMP. Reaction R02101 or R06613. No gene is listed for this step.
Step 5: dTMP => dTDP. ATP + dTMP <=> ADP + dTDP (R02094, EC 2.7.4.9). Catalysed by dTMP kinase: tmk (FSW04_00425).
Step 6: dTDP <=> dTTP. ATP + dTDP <=> ADP + dTTP (R02093, EC 2.7.4.6). Catalysed by nucleoside-diphosphate kinase: FSW04_20325.

[Guanine ribonucleotide degradation, GMP => Urate (module M00959, partly present)]
Step 1: GMP => Guanosine. GMP + H2O <=> Guanosine + Orthophosphate (R01227, EC 3.1.3.5). Catalysed by 5'/3'-nucleotidase: surE.
Step 2: Guanosine <=> Guanine. Guanosine + Orthophosphate <=> Guanine + alpha-D-Ribose 1-phosphate (R02147, EC 2.4.2.1). Catalysed by purine-nucleoside phosphorylase: FSW04_08325; purine-nucleoside/S-methyl-5'-thioadenosine phosphorylase / adenosine deaminase: FSW04_17255.
Step 3: Guanine => Xanthine. Reaction R01676. No gene is listed for this step.
Step 4: Xanthine => Urate. Reaction R02103 (FSW04_12950, FSW04_12945, FSW04_12940), as in step 7 of module M00958.

[Further reactions]
  Adenine <=> AMP. AMP + Diphosphate <=> Adenine + 5-Phospho-alpha-D-ribose 1-diphosphate (R00190, EC 2.4.2.7). Catalysed by adenine phosphoribosyltransferase: FSW04_16970.
  Hypoxanthine => IMP. IMP + Diphosphate <=> Hypoxanthine + 5-Phospho-alpha-D-ribose 1-diphosphate (R01132, EC 2.4.2.8). Catalysed by hypoxanthine phosphoribosyltransferase: hpt (FSW04_22840).
  dGTP => Deoxyguanosine. dGTP + H2O <=> Deoxyguanosine + Triphosphate (R01856, EC 3.1.5.1). Catalysed by dGTPase: FSW04_17760.
  dGMP => Deoxyguanosine. dGMP + H2O <=> Deoxyguanosine + Orthophosphate (R01968, EC 3.1.3.5). Catalysed by 5'/3'-nucleotidase: surE.
  Deoxyguanosine <=> Guanine. Deoxyguanosine + Orthophosphate <=> Guanine + 2-Deoxy-D-ribose 1-phosphate (R01969, EC 2.4.2.1). Catalysed by purine-nucleoside phosphorylase: FSW04_08325.
  Guanine => GMP. GMP + Diphosphate <=> Guanine + 5-Phospho-alpha-D-ribose 1-diphosphate (R01229, EC 2.4.2.8). Catalysed by hypoxanthine phosphoribosyltransferase: hpt.
  dGMP <=> dGDP. ATP + dGMP <=> ADP + dGDP (R02090, EC 2.7.4.8). Catalysed by guanylate kinase: FSW04_15955.
  Uracil => UMP. UMP + Diphosphate <=> Uracil + 5-Phospho-alpha-D-ribose 1-diphosphate (R00966, EC 2.4.2.9). Catalysed by uracil phosphoribosyltransferase: FSW04_08315; pyrimidine operon attenuation protein / uracil phosphoribosyltransferase: pyrR (FSW04_15920).
  UMP => Uridine. UMP + H2O <=> Uridine + Orthophosphate (R00963, EC 3.1.3.5). Catalysed by 5'/3'-nucleotidase: surE.
  Uridine <=> Uracil. Uridine + Orthophosphate <=> Uracil + alpha-D-Ribose 1-phosphate (R01876, EC 2.4.2.3). Catalysed by uridine phosphorylase: FSW04_22865.
  CMP => Cytidine. CMP + H2O <=> Cytidine + Orthophosphate (R00511, EC 3.1.3.5). Catalysed by 5'/3'-nucleotidase: surE.
  CMP <=> CDP. ATP + CMP <=> ADP + CDP (R00512, EC 2.7.4.25). Catalysed by CMP/dCMP kinase: cmk (FSW04_14305).
  Cytidine => Uridine. Cytidine + H2O <=> Uridine + Ammonia (R01878, EC 3.5.4.5). Catalysed by cytidine deaminase: cdd (FSW04_08320).
  dUMP => dUDP. ATP + dUMP <=> ADP + dUDP (R02098, EC 2.7.4.9). Catalysed by dTMP kinase: tmk.
  dUMP => Deoxyuridine. dUMP + H2O <=> Deoxyuridine + Orthophosphate (R02102, EC 3.1.3.5). Catalysed by 5'/3'-nucleotidase: surE.
  dCMP => Deoxycytidine. dCMP + H2O <=> Deoxycytidine + Orthophosphate (R01664, EC 3.1.3.5). Catalysed by 5'/3'-nucleotidase: surE.
  dCMP <=> dCDP. ATP + dCMP <=> ADP + dCDP (R01665, EC 2.7.4.25). Catalysed by CMP/dCMP kinase: cmk.
  Deoxycytidine => Deoxyuridine. Deoxycytidine + H2O <=> Deoxyuridine + Ammonia (R02485, EC 3.5.4.5). Catalysed by cytidine deaminase: cdd.
  dCTP => dUTP. dCTP + H2O <=> dUTP + Ammonia (R02325, EC 3.5.4.13). Catalysed by dCTP deaminase: FSW04_05830.
  dTMP => Thymidine. dTMP + H2O <=> Thymidine + Orthophosphate (R01569, EC 3.1.3.5). Catalysed by 5'/3'-nucleotidase: surE.
  Thymidine <=> Thymine. Thymidine + Orthophosphate <=> Thymine + 2-Deoxy-D-ribose 1-phosphate (R01570, EC 2.4.2.4). Catalysed by thymidine phosphorylase: FSW04_08330.
  dTTP => dTMP. dTTP + H2O <=> dTMP + Diphosphate (R11323, EC 3.6.1.9, 3.6.1.-). Catalysed by nucleoside triphosphate diphosphatase: mazG (FSW04_07870); nucleoside triphosphate pyrophosphatase: maf (FSW04_20320).
  Adenosine <=> Adenine. Adenosine + Orthophosphate <=> Adenine + alpha-D-Ribose 1-phosphate (R01561, EC 2.4.2.1). Catalysed by purine-nucleoside phosphorylase: FSW04_08325; purine-nucleoside/S-methyl-5'-thioadenosine phosphorylase / adenosine deaminase: FSW04_17255.
  Xanthine => Xanthosine 5'-phosphate. Xanthosine 5'-phosphate + Diphosphate <=> Xanthine + 5-Phospho-alpha-D-ribose 1-diphosphate (R02142, EC 2.4.2.8). Catalysed by hypoxanthine phosphoribosyltransferase: hpt.
  Xanthosine 5'-phosphate => Xanthosine. Xanthosine 5'-phosphate + H2O <=> Xanthosine + Orthophosphate (R02719, EC 3.1.3.5). Catalysed by 5'/3'-nucleotidase: surE.
  Xanthosine <=> Xanthine. Xanthosine + Orthophosphate <=> Xanthine + alpha-D-Ribose 1-phosphate (R02297, EC 2.4.2.1). Catalysed by purine-nucleoside phosphorylase: FSW04_08325.
  ATP => AMP. ATP + H2O <=> AMP + Diphosphate (R00087, EC 3.6.1.9). Catalysed by nucleoside triphosphate diphosphatase: mazG.
  GTP => GMP. GTP + H2O <=> GMP + Diphosphate (R00426, EC 3.6.1.9). Catalysed by nucleoside triphosphate diphosphatase: mazG.
  UTP => UMP. UTP + H2O <=> UMP + Diphosphate (R00662, EC 3.6.1.9, 3.6.1.-). Catalysed by nucleoside triphosphate diphosphatase: mazG; nucleoside triphosphate pyrophosphatase: maf.
  CTP => CMP. CTP + H2O <=> CMP + Diphosphate (R00515, EC 3.6.1.9, 3.6.1.-). Catalysed by nucleoside triphosphate diphosphatase: mazG; nucleoside triphosphate pyrophosphatase: maf.
  XTP => Xanthosine 5'-phosphate. XTP + H2O <=> Xanthosine 5'-phosphate + Diphosphate (R02720, EC 3.6.1.66). Catalysed by XTP/dITP diphosphohydrolase: FSW04_21820.
  dIDP <=> dITP. ATP + dIDP <=> ADP + dITP (R03530, EC 2.7.4.6). Catalysed by nucleoside-diphosphate kinase: FSW04_20325.
  dITP => 2'-Deoxyinosine 5'-phosphate. dITP + H2O <=> 2'-Deoxyinosine 5'-phosphate + Diphosphate (R03531, EC 3.6.1.66). Catalysed by XTP/dITP diphosphohydrolase: FSW04_21820.
  2'-Deoxyinosine 5'-phosphate => Deoxyinosine. 2'-Deoxyinosine 5'-phosphate + H2O <=> Deoxyinosine + Orthophosphate (R12958, EC 3.1.3.5). Catalysed by 5'/3'-nucleotidase: surE.
  Deoxyinosine <=> Hypoxanthine. Deoxyinosine + Orthophosphate <=> Hypoxanthine + 2-Deoxy-D-ribose 1-phosphate (R02748, EC 2.4.2.1). Catalysed by purine-nucleoside phosphorylase: FSW04_08325.
  IDP <=> ITP. ATP + IDP <=> ADP + ITP (R00722, EC 2.7.4.6). Catalysed by nucleoside-diphosphate kinase: FSW04_20325.
  dAMP <=> dADP. ATP + dAMP <=> ADP + dADP (R01547, EC 2.7.4.3). Catalysed by adenylate kinase: FSW04_23640.
  dAMP => Deoxyadenosine. dAMP + H2O <=> Deoxyadenosine + Orthophosphate (R02088, EC 3.1.3.5). Catalysed by 5'/3'-nucleotidase: surE.
  Deoxyadenosine => Deoxyinosine. Deoxyadenosine + H2O <=> Deoxyinosine + Ammonia (R02556, EC 3.5.4.4). Catalysed by adenosine deaminase: add.
  Deoxyadenosine <=> Adenine. Deoxyadenosine + Orthophosphate <=> Adenine + 2-Deoxy-D-ribose 1-phosphate (R02557, EC 2.4.2.1). Catalysed by purine-nucleoside phosphorylase: FSW04_08325.

[Modules complete in this genome]
  Adenine ribonucleotide biosynthesis, IMP => ADP,ATP (M00049)
  Guanine ribonucleotide biosynthesis, IMP => GDP,GTP (M00050)
  Pyrimidine ribonucleotide biosynthesis, UMP => UDP/UTP,CDP/CTP (M00052)
  Deoxyribonucleotide biosynthesis, ADP/GDP/CDP/UDP => dATP/dGTP/dCTP/dUTP (M00053)
  Adenine ribonucleotide degradation, AMP => Urate (M00958)
